EMBL GEMs Photobacterium leiognathi ATCC 25521, a genome-scale metabolic model of Photobacterium leiognathi ATCC 25521: subsystems with one or two reactions
The model file names no subsystems; reactions are grouped by the subsystem or pathway that their identifiers have in BiGG, VMH, KEGG or MetaCyc, so a group may be only a fragment of its pathway.

Benzoate degradation
1. 3-oxoadipyl-CoA thiolase (3OXCOAT), EC 2.3.1.174
   CoA + 3-Oxoadipyl-CoA -> Acetyl-CoA + Succinyl-CoA  (cytosol)
   Genes: WP_045066290.1

Urea cycle and metabolism of amino groups
1. 4-Aminobutyraldehyde:NAD+ oxidoreductase (4ABUTD), EC 1.2.1.3
   4-Aminobutanal + H2O + NADP+ -> 4-Aminobutanoate + 2 H+ + NADPH  (cytosol)
   Genes: WP_045062657.1 or WP_045065520.1

Aminosugars metabolism
1. Phosphoacetylglucosamine mutase (ACGAMPM), EC 5.4.2.3
   N-Acetyl-D-glucosamine 6-phosphate <-> N-Acetyl-D-glucosamine 1-phosphate  (cytosol)

Carbohydrate Metabolism
1. Acetolactate decarboxylase (ACLDC), EC 4.1.1.5
   (S)-2-Acetolactate + H+ -> CO2 + R Acetoin  (cytosol)
   Genes: WP_023931856.1

Fatty Acid Degradation
1. Acyl-CoA dehydrogenase (hexanoyl-CoA) (ACOAD2), EC 1.3.1.44
   H+ + Trans-Hex-2-enoyl-CoA + NADH -> Hexanoyl-CoA (n-C6:0CoA) + NAD+  (cytosol)
   Genes: WP_045064999.1

Propanoate metabolism
1. Acetyl-CoA synthase (propionate) (ACS2), EC 6.2.1.17
   ATP + CoA + Propionate (n-C3:0) -> AMP + Propanoyl-CoA + Diphosphate  (cytosol)
   Genes: WP_045063748.1

Alternate Carbon, Butanediol Metabolism
1. Acetoin dehydrogenase (ACTD2)
   CoA + NAD+ + R Acetoin -> Acetaldehyde + Acetyl-CoA + H+ + NADH  (cytosol)

Thiamine metabolism
1. 4 amino 5 hydroxymethyl 2 methylpyrimidine synthetase (AHMMPS)
   5-amino-1-(5-phospho-D-ribosyl)imidazole + 2 H+ -> 4-Amino-5-hydroxymethyl-2-methylpyrimidine + Glycolaldehyde + Phosphate  (cytosol)

IMP Biosynthesis
1. Phosphoribosylaminoimidazole carboxylase (AIRCr), EC 4.1.1.21
   5-amino-1-(5-phospho-D-ribosyl)imidazole + CO2 <-> 5-amino-1-(5-phospho-D-ribosyl)imidazole-4-carboxylate + H+  (cytosol)
   Genes: WP_005372382.1 and WP_023934030.1

ARG transport
1. Arginine/ornithine antiporter (ARGORNt7)
   Ornithine [cytosol] + L-Arginine [extracellular space] <-> L-Arginine [cytosol] + Ornithine [extracellular space]
   Genes: WP_008987129.1

Glycine, serine and threonine metabolism
1. Betaine-aldehyde dehydrogenase (BETALDHx), EC 1.2.1.8
   Betaine aldehyde + H2O + NAD+ -> Glycine betaine + 2 H+ + NADH  (cytosol)
   Genes: WP_045065734.1

Alternate Carbon and Nitrogen source, Amines and Polyamines Metabolism
1. Betaine-aldehyde dehydrogenase (BETALDHy), EC 1.2.1.8
   Betaine aldehyde + H2O + NADP+ -> Glycine betaine + 2 H+ + NADPH  (cytosol)
   Genes: WP_045065734.1
2. CHOLINE-SULFATASE-RXN (CHOLSH), EC 3.1.6.6
   H2O + Choline sulfate -> Choline + H+ + Sulfate  (cytosol)
   Genes: WP_008988540.1

ROS Detoxification
1. CCP, EC 1.11.1.5
   2 H+ + Hydrogen peroxide + 2 Ferrocytochrome c-553 -> 2 H2O + 2 Ferricytochrome c-553  (cytosol)
   Genes: WP_052679908.1

Cellulose Metabolism
1. Cellobiose phosphorylase (CEPA), EC 2.4.1.20
   Phosphate + Cellobiose <-> D-Glucose 1-phosphate + D-Glucose  (cytosol)
   Genes: WP_045065908.1

Other Amino Acid Metabolism
1. Choline dehydrogenase (CHOLD), EC 1.1.1.1
   Choline + NAD+ -> Betaine aldehyde + H+ + NADH  (cytosol)
   Genes: WP_045063921.1 or WP_045063964.1 or WP_045065733.1

Nucleotides
1. Adenylate kinase (CPK1)
   CMP + CTP <-> 2 CDP  (cytosol)
   Genes: WP_008986522.1
2. Adenylate kinase (CYTK2_1)
   CTP + DCMP <-> CDP + DCDP  (cytosol)
   Genes: WP_008986522.1

Folate biosynthesis
1. Dihydroneopterin aldolase (DHNPA_1)
   Dihydroneopterin -> Glycolaldehyde + 2 Amino 4 hydroxy 6 hydroxymethyl 7 8 dihydropteridine  (cytosol)
   Genes: WP_045063548.1

Riboflavin metabolism
1. GTP cyclohydrolase II (GTPCII)
   GTP + 3 H2O -> Formate + 2 H+ + Diphosphate + 2 5 Diamino 6 hydroxy 4 5 phosphoribosylamino pyrimidine  (cytosol)
   Genes: WP_008986351.1 or WP_023934913.1 or WP_045063120.1
2. Diaminohydroxyphosphoribosylaminopyrimidine deaminase (DHPPDA)
   H+ + H2O + 2 5 Diamino 6 hydroxy 4 5 phosphoribosylamino pyrimidine -> 5-Amino-6-(5'-phosphoribosylamino)uracil + Ammonium  (cytosol)
   Genes: WP_045064297.1

Fatty acid activation
1. Fatty acid  CoA ligase  hexadecanoate (FACOAL160), EC 6.2.1.3
   ATP + CoA + Hexadecanoate (n-C16:0) -> AMP + Palmitoyl-CoA (n-C16:0CoA) + Diphosphate  (cytosol)
   Genes: WP_045063540.1 or WP_045064278.1

Wood Ljungadhl Pathway
1. Formate Dehydrogenase(Ferredoxin dependent) (FDH7)
   CO2 + H+ + Ferredoxin (reduced form 4:2) -> Formate + Ferredoxin (oxidized form 4:2)  (cytosol)
   Genes: WP_080892244.1

Energy Metabolism
1. Quinon:iron(III) oxidoreductase (FERIRDe)
   2 Fe3+ [extracellular space] + Ubiquinol [cytosol] -> 2 Fe2+ [extracellular space] + 2 H+ [extracellular space] + Ubiquinone [cytosol]
2. NADH dehydrogenase (NADHDH)
   3 H+ [cytosol] + NADH [cytosol] + Ubiquinone [cytosol] -> NAD+ [cytosol] + 2 H+ [extracellular space] + Ubiquinol [cytosol]
   Genes: WP_005368939.1

Iron uptake and metabolism
1. Flavodoxin reductase (NADPH) (FLDR2)
   2 Flavodoxin semi oxidized + NADPH -> 2 Flavodoxin reduced + H+ + NADP+  (cytosol)
   Genes: (WP_008986535.1 and WP_045063310.1) or (WP_023931003.1 and WP_045063310.1)

Glycolysis
1. GADktpp, EC 1.1.99.3
   FAD [cytosol] + D-Gluconate [periplasm] <-> FADH2 [cytosol] + 2-Dehydro-D-gluconate [periplasm]

Putative Transporters
1. 4-aminobutyrate/glutamate antiport (GLUABUTt7)
   4-Aminobutanoate [cytosol] + L-Glutamate [extracellular space] <-> L-Glutamate [cytosol] + 4-Aminobutanoate [extracellular space]
   Genes: WP_080892264.1
2. 3-phenylpropionate transport via proton symport, reversible (PPPNt2r)
   H+ [extracellular space] + Phenylpropanoate [extracellular space] <-> H+ [cytosol] + Phenylpropanoate [cytosol]
   Genes: WP_045065577.1

Glutathione metabolism
1. Glutathione peridoxase (GTHPi), EC 1.11.1.9
   2 Reduced glutathione + Hydrogen peroxide -> Oxidized glutathione + 2 H2O  (cytosol)
   Genes: WP_045065244.1 or WP_045066171.1

Nitrite metabolism
1. Hydroxylamine reductase (HAMR), EC 1.7.99.1
   2 H+ + NADH + Hydroxylamine -> H2O + NAD+ + Ammonium  (cytosol)
2. NTRARz
   Nitrate + Reduced thioredoxin -> H2O + Nitrite + Oxidized thioredoxin  (cytosol)
   Genes: WP_008987768.1

Butanoate metabolism
1. HCO3 equilibration reaction (HCO3E), EC 4.2.1.1
   CO2 + H2O <-> H+ + Bicarbonate  (cytosol)
   Genes: WP_045063088.1 or WP_045063149.1 (can also be spontaneous)

Terpenoid backbone biosynthesis
1. Hydroxymethylglutaryl-CoA lyase (HMGL), EC 4.1.3.4
   Hydroxymethylglutaryl CoA -> Acetoacetate + Acetyl-CoA  (cytosol)
   Genes: WP_045062211.1

Central Metabolism
1. Inositol 2-dehydrogenase (INS2D), EC 1.1.1.18
   Myo-Inositol + NAD+ -> H+ + NADH + 2-Inosose  (cytosol)
   Genes: WP_045062450.1
2. Pyruvate synthase (POR)
   CoA + Pyruvate + Ferredoxin (oxidized form 4:2) -> Acetyl-CoA + CO2 + H+ + Ferredoxin (reduced form 4:2)  (cytosol)
   Genes: WP_045062915.1

Laminarine Metabolism
1. Laminarinase (extracellular) (LMNe)
   14 H2O + Laminarin (n=30 repeat units, beta -1,3 glc) -> 15 Laminaribiose  (extracellular space)
   Genes: WP_045063227.1

Nucleotide Metabolism
1. 5-Methylcytosine aminohydrolase (MCSNAH), EC 3.5.4.1
   H+ + H2O + 5-Methylcytosine <-> Ammonium + Thymine  (cytosol)
   Genes: WP_045064457.1

Polyprenyl Metabolism
1. 2C-methyl-D-erythritol 2,4 cyclodiphosphate dehydratase (MECDPDH)
   2-C-methyl-D-erythritol 2,4-cyclodiphosphate + H+ -> 1-hydroxy-2-methyl-2-(E)-butenyl 4-diphosphate + H2O  (cytosol)
   Genes: WP_008987740.1

1 2 Propanediol Catabolism
1. Methylmalonate-semialdehyde dehydrogenase (propanol) (MMSAD2), EC 1.2.1.87
   CoA + NAD+ + Propanal <-> H+ + NADH + Propanoyl-CoA  (cytosol)

Other
1. Ammomnium proton dissociation (NH3c)
   H+ + Ammonia <-> Ammonium  (cytosol)
   Genes: none (spontaneous)

Biomass and maintenance functions
1. Nucleoside-triphosphatase (ATP) (NTP1), EC 3.6.4.9
   ATP + H2O -> ADP + H+ + Phosphate  (cytosol)
   Genes: WP_023930979.1 or WP_045064519.1 or WP_045065595.1
2. ATP maintenance requirement (ATPM), EC 3.6.1.15, 3.6.1.3, 3.6.1.5
   ATP + H2O -> ADP + H+ + Phosphate  (cytosol)
   Genes: none (spontaneous)

Nitrate Reduction Pathway
1. Nitrite Reductase (hydroxylamine forming) (NTRIR5)
   5 H+ + Nitrite + 2 Ferredoxin (reduced form 4:2) -> H2O + 2 Ferredoxin (oxidized form 4:2) + Hydroxylamine  (cytosol)
   Genes: WP_008988047.1 and WP_023933480.1 and WP_045066031.1

TCA cycle
1. 2-oxoglutarate synthase (rev) (OOR3r), EC 1.2.7.3
   2-Oxoglutarate + CoA + H+ + Oxidized ferredoxin -> CO2 + Succinyl-CoA + Reduced ferredoxin  (cytosol)
2. Pyruvate dehydrogenase (dihydrolipoamide dehydrogenase) reversible (PDHcr), EC 1.8.1.4
   NAD+ + Dihydrolipoamide -> H+ + NADH + Lipoamide  (cytosol)
   Genes: WP_045063091.1 or WP_045063289.1

Gluconeogenesis
1. Pyruvate dehydrogenase (lipoamide) (PDHa), EC 1.2.4.1
   H+ + Pyruvate + Lipoamide -> CO2 + S-Acetyldihydrolipoamide  (cytosol)
2. Pyruvate dehydrogenase (dihydrolipoamide) reversible (PDHbr), EC 2.3.1.12
   CoA + S-Acetyldihydrolipoamide <-> Acetyl-CoA + Dihydrolipoamide  (cytosol)

Redox Metabolism
1. Peroxidase (multiple substrates) (PRDX), EC 1.11.1.7
   Hydrogen peroxide + Methanol -> Formaldehyde + 2 H2O  (cytosol)
   Genes: WP_008989410.1

Vitamin B6 metabolism
1. Pyridoxine oxidase (PYDXNO), EC 1.4.3.5
   O2 + Pyridoxine -> Hydrogen peroxide + Pyridoxal  (cytosol)
   Genes: WP_045064941.1

Alternate Carbon source
1. Raffinose hydrolase (RAFHpp), EC 3.2.1.26
   H2O + Raffinose -> D-Fructose + Melibiose  (periplasm)

Alanine, aspartate and glutamate metabolism
1. Serine-pyruvate aminotransferase (SPTc), EC 2.6.1.51
   Pyruvate + L-Serine <-> L-Alanine + Hydroxypyruvate  (cytosol)
   Genes: WP_045063232.1

Oxidoreduction of electron transfer metabolites
1. Succinyl-coA reductase (NADPH) (SSCOARy), EC 1.2.1.76
   H+ + NADPH + Succinyl-CoA <-> CoA + NADP+ + Succinic semialdehyde  (cytosol)
   Genes: WP_023931785.1

SUCC transport
1. Succinate transport via ABC system (SUCCabc)
   ATP [cytosol] + H2O [cytosol] + Succinate [extracellular space] -> ADP [cytosol] + H+ [cytosol] + Phosphate [cytosol] + Succinate [cytosol]
   Genes: WP_023934547.1

FUM transport
1. Succinate:fumarate antiporter (SUCFUMt)
   Succinate [cytosol] + Fumarate [extracellular space] <-> Fumarate [cytosol] + Succinate [extracellular space]
   Genes: WP_045062376.1 or WP_045065824.1 or WP_045066258.1

Phosphate and sulfur
1. Sulfite reductase  NADPH2 (SULR_1), EC 1.8.1.2
   4 H+ + 3 NADPH + Sulfite -> 3 H2O + Hydrogen sulfide + 3 NADP+  (cytosol)
   Genes: WP_045065468.1

Lipopolysaccharide biosynthesis
1. DTDP-4-dehydrorhamnose reductase (TDPDRRr), EC 1.1.1.133
   DTDP-L-rhamnose + NADP+ <-> DTDP-4-dehydro-6-deoxy-L-mannose + H+ + NADPH  (cytosol)
   Genes: WP_045063674.1

Cofactor and Prosthetic Group Metabolism
1. Hydrogen peroxide reductase (thioredoxin) (THIORDXi), EC 1.11.1.16
   Hydrogen peroxide + Reduced thioredoxin -> 2 H2O + Oxidized thioredoxin  (cytosol)
   Genes: (WP_008988261.1 and WP_045065008.1) or (WP_045064793.1 and WP_045065008.1)

Nucleotide interconversion
1. TMDSf, EC 2.1.1.45
   DUMP + Reduced FMN + 5,10-Methylenetetrahydrofolate -> DTMP + FMN + 5,6,7,8-Tetrahydrofolate  (cytosol)

Tryptophan metabolism
1. Tryptophan transaminase (TRPTA), EC 2.6.1.27
   2-Oxoglutarate + L-Tryptophan <-> L-Glutamate + Indolepyruvate  (cytosol)
   Genes: WP_042117391.1 or WP_045063262.1